Transport, Outer Membrane Porin in an organism or community that the file does not name
Subsystem of 796_or_mb1_mdr_rdr_dp_mb2_lib_bz_fix (JorgeAEP/JorgeEspejel_MasterThesis), a genome-scale metabolic model of an organism or community that the file does not name. It holds 122 reactions and 9 genes.
The model file names no subsystems; reactions are grouped by the subsystem or pathway that their identifiers have in BiGG, VMH, KEGG or MetaCyc, so a group may be only a fragment of its pathway.

1. Meso-2,6-Diaminoheptanedioate transport via diffusion (extracellular to periplasm)
   Meso-2,6-Diaminoheptanedioate [extracellular space] <-> Meso-2,6-Diaminoheptanedioate [periplasm]
   MetaNetX MNXR94741

2. LalaDgluMdap (tripeptide) transport via diffusion (extracellular to periplasm)
   L-alanine-D-glutamate-meso-2,6-diaminoheptanedioate [extracellular space] <-> L-alanine-D-glutamate-meso-2,6-diaminoheptanedioate [periplasm]
   MetaNetX MNXR94971

3. LalaDgluMdapDala (pentapeptide) transport via diffusion (extracellular to periplasm)
   L-alanine-D-glutamate-meso-2,6-diaminoheptanedioate-D-alanine [extracellular space] <-> L-alanine-D-glutamate-meso-2,6-diaminoheptanedioate-D-alanine [periplasm]
   MetaNetX MNXR95051

4. 5-Dehydro-D-gluconate transport via diffusion (extracellular to periplasm)
   5-Dehydro-D-gluconate [extracellular space] <-> 5-Dehydro-D-gluconate [periplasm]
   MetaNetX MNXR95067

5. 4-aminobutyrate transport via diffusion (extracellular to periplasm)
   4-Aminobutanoate [extracellular space] <-> 4-Aminobutanoate [periplasm]
   Rhea 35035, 35036; MetaNetX MNXR94993

6. N-Acetyl-D-glucosamine transport via diffusion (extracellular to periplasm)
   N-Acetyl-D-glucosamine [extracellular space] <-> N-Acetyl-D-glucosamine [periplasm]
   MetaNetX MNXR95252

7. O-Acetyl-L-serine transport via diffusion (extracellular to periplasm)
   O-Acetyl-L-serine [extracellular space] <-> O-Acetyl-L-serine [periplasm]
   Rhea 29659, 29660; MetaNetX MNXR95416

8. Acetate transport via diffusion (extracellular to periplasm)
   Acetate [extracellular space] <-> Acetate [periplasm]
   Genes: CPMLCC_02425
   Rhea 27814, 27815; MetaNetX MNXR95431

9. Adenine transport via diffusion (extracellular to periplasm)
   Adenine [extracellular space] <-> Adenine [periplasm]
   MetaNetX MNXR95445

10. Agmatine transport via diffusion (extracellular to periplasm)
   Agmatine [extracellular space] <-> Agmatine [periplasm]
   MetaNetX MNXR95556

11. Alpha-ketoglutarate transport via diffusion (extracellular to periplasm)
   2-Oxoglutarate [extracellular space] <-> 2-Oxoglutarate [periplasm]
   MetaNetX MNXR95663

12. D-alanyl-D-alanine (DalaDala) transport via diffusion (extracellular to periplasm)
   D-Alanyl-D-alanine [extracellular space] <-> D-Alanyl-D-alanine [periplasm]
   MetaNetX MNXR95679

13. Butanesulfonate transport via diffusion (extracellular to periplasm)
   Butanesulfonate [extracellular space] <-> Butanesulfonate [periplasm]
   Genes: CPMLCC_02425
   MetaNetX MNXR96351

14. Butyrate transport via diffusion (extracellular to periplasm)
   Butyrate (n-C4:0) [extracellular space] <-> Butyrate (n-C4:0) [periplasm]
   Genes: CPMLCC_02425
   MetaNetX MNXR96352

15. Calcium (Ca+2) transport via diffusion (extracellular to periplasm), EC 3.6.3.8
   Calcium [extracellular space] <-> Calcium [periplasm]
   Genes: CPMLCC_02425
   Rhea 29671, 29672; MetaNetX MNXR96436

16. Cadmium (Cd+2) transport via diffusion (extracellular to periplasm)
   Cadmium [extracellular space] <-> Cadmium [periplasm]
   Genes: CPMLCC_02425
   Rhea 28707, 28708; MetaNetX MNXR96499

17. Choline transport via diffusion (extracellular to periplasm)
   Choline [extracellular space] <-> Choline [periplasm]
   Rhea 32751, 32752; MetaNetX MNXR96693

18. Chitobiose transport via diffusion (extracellular to periplasm)
   N,N'-diacetylchitobiose [extracellular space] <-> N,N'-diacetylchitobiose [periplasm]
   MetaNetX MNXR138171

19. Cellobiose transport transport via diffusion extracellular to periplasm
   Cellobiose [extracellular space] <-> Cellobiose [periplasm]
   MetaNetX MNXR96760

20. Chloride (Cl-1) transport via diffusion (extracellular to periplasm)
   Chloride [extracellular space] <-> Chloride [periplasm]
   Genes: CPMLCC_02425
   Rhea 29823, 29824; MetaNetX MNXR96797

21. Chloramphenicol transport via diffusion (extracellular to periplasm)
   Chloramphenicol [extracellular space] <-> Chloramphenicol [periplasm]
   Rhea 35287, 35288; MetaNetX MNXR96808

22. CO2 transport via diffusion (extracellular to periplasm)
   CO2 [extracellular space] <-> CO2 [periplasm]
   Genes: CPMLCC_02425 (can also be spontaneous)
   MetaNetX MNXR96810

23. Cobalt (Co+2) transport via diffusion (extracellular to periplasm)
   Co2+ [extracellular space] <-> Co2+ [periplasm]
   Genes: CPMLCC_02425
   Rhea 28578, 28579; MetaNetX MNXR96821

24. L-carnitine transport via diffusion (extracellular to periplasm)
   L-Carnitine [extracellular space] <-> L-Carnitine [periplasm]
   Rhea 34959, 34960; MetaNetX MNXR96906

25. Copper (Cu+2) transport via diffusion (extracellular to periplasm)
   Copper [extracellular space] <-> Copper [periplasm]
   Genes: CPMLCC_02425
   Rhea 28703, 28704; MetaNetX MNXR96951

26. Cyanide transport via diffusion (extracellular to periplasm)
   Hydrogen cyanide [extracellular space] <-> Hydrogen cyanide [periplasm]
   MetaNetX MNXR96957

27. L-cysteine transport via diffusion (extracellular to periplasm)
   L-Cysteine [extracellular space] <-> L-Cysteine [periplasm]
   Rhea 29655, 29656; MetaNetX MNXR97029

28. Cytidine transport via diffusion (extracellular to periplasm)
   Cytidine [extracellular space] <-> Cytidine [periplasm]
   MetaNetX MNXR97043

29. 1,5-Diaminopentane transport via diffusion (extracellular to periplasm)
   1,5-Diaminopentane [extracellular space] <-> 1,5-Diaminopentane [periplasm]
   MetaNetX MNXR97147

30. Decanoate transport via diffusion (extracellular to periplasm)
   Decanoate (n-C10:0) [extracellular space] <-> Decanoate (n-C10:0) [periplasm]
   Genes: CPMLCC_00250
   MetaNetX MNXR97181

31. Deoxyguanosine transport via diffusion (extracellular to periplasm)
   Deoxyguanosine [extracellular space] <-> Deoxyguanosine [periplasm]
   MetaNetX MNXR97324

32. Deoxyinosine transport via diffusion (extracellular to periplasm)
   Deoxyinosine [extracellular space] <-> Deoxyinosine [periplasm]
   MetaNetX MNXR97466

33. Doxorubicin transport via diffusion (extracellular to periplasm)
   Doxorubicin [extracellular space] <-> Doxorubicin [periplasm]
   Rhea 35079, 35080; MetaNetX MNXR97760

34. Ethanolamine transport via diffusion (extracellular)
   Ethanolamine [extracellular space] <-> Ethanolamine [periplasm]
   Rhea 32747, 32748; MetaNetX MNXR97974

35. Ethanesulfonate transport via diffusion (extracellular to periplasm)
   Ethanesulfonate [extracellular space] <-> Ethanesulfonate [periplasm]
   Genes: CPMLCC_02425
   MetaNetX MNXR97978

36. Ethanol transport via diffusion (extracellular to periplasm)
   Ethanol [extracellular space] <-> Ethanol [periplasm]
   Genes: CPMLCC_02425
   Rhea 35267, 35268; MetaNetX MNXR97980

37. Iron (II) transport via diffusion (extracellular to periplasm)
   Fe2+ [extracellular space] <-> Fe2+ [periplasm]
   Genes: CPMLCC_02425 or CPMLCC_02837
   Rhea 28486, 28487; MetaNetX MNXR99505

38. Iron (III) transport via diffusion (extracellular to periplasm)
   Iron (Fe3+) [extracellular space] <-> Iron (Fe3+) [periplasm]
   Genes: CPMLCC_02425
   Rhea 34971, 34972; MetaNetX MNXR99522

39. Formate transport via diffusion (extracellular to periplasm)
   Formate [extracellular space] <-> Formate [periplasm]
   Genes: CPMLCC_02425
   Rhea 29679, 29680; MetaNetX MNXR99620

40. D-fructose transport via diffusion (extracellular to periplasm)
   D-Fructose [extracellular space] <-> D-Fructose [periplasm]
   Genes: CPMLCC_03602
   MetaNetX MNXR99663

41. L-fucose transport via diffusion (extracellular to periplasm)
   L-Fucose [extracellular space] <-> L-Fucose [periplasm]
   MetaNetX MNXR99704

42. Fusidic acid transport via diffusion (extracellular to periplasm)
   Fusidic acid [extracellular space] <-> Fusidic acid [periplasm]
   Rhea 35103, 35104; MetaNetX MNXR99717

43. Glycero-3-phosphocholine transport via diffusion (extracellular to periplasm)
   Sn-Glycero-3-phosphocholine [extracellular space] <-> Sn-Glycero-3-phosphocholine [periplasm]
   Rhea 32911, 32912; MetaNetX MNXR99874

44. Glycero-3-phosphoethanolamine transport via diffusion (extracellular to periplasm)
   Sn-Glycero-3-phosphoethanolamine [extracellular space] <-> Sn-Glycero-3-phosphoethanolamine [periplasm]
   MetaNetX MNXR99884

45. Glycerophoglycerol transport via diffusion (extracellular to periplasm)
   Glycerophosphoglycerol [extracellular space] <-> Glycerophosphoglycerol [periplasm]
   MetaNetX MNXR99886

46. D-galactarte transport via diffusion (extracellular to periplasm)
   D-Galactarate [extracellular space] <-> D-Galactarate [periplasm]
   Rhea 28478, 28479; MetaNetX MNXR99963

47. D-galacturonate transport via diffusion (extracellular to periplasm)
   D-Galacturonate [extracellular space] <-> D-Galacturonate [periplasm]
   Genes: CPMLCC_02425
   MetaNetX MNXR100021

48. D-glucarate transport via diffusion (extracellular to periplasm)
   D-Glucarate [extracellular space] <-> D-Glucarate [periplasm]
   Rhea 28474, 28475; MetaNetX MNXR100222

49. D-glucuronat transport via diffusion (extracellular to periplasm)
   D-Glucuronate [extracellular space] <-> D-Glucuronate [periplasm]
   Genes: CPMLCC_02425
   MetaNetX MNXR100235

50. Glucose transport via diffusion (extracellular to periplasm)
   D-Glucose [extracellular space] <-> D-Glucose [periplasm]
   Genes: CPMLCC_03602
   MetaNetX MNXR100188

51. L-glutamine transport via diffusion (extracellular to periplasm)
   L-Glutamine [extracellular space] <-> L-Glutamine [periplasm]
   MetaNetX MNXR100259

52. Glycine betaine transport via diffusion (extracellular to periplasm)
   Glycine betaine [extracellular space] <-> Glycine betaine [periplasm]
   Rhea 28943, 28944; MetaNetX MNXR100317

53. D-glycerate transport via diffusion (extracellular to periplasm)
   (R)-Glycerate [extracellular space] <-> (R)-Glycerate [periplasm]
   MetaNetX MNXR100323

54. Glycerol transport via diffusion (extracellular to periplasm)
   Glycerol [extracellular space] <-> Glycerol [periplasm]
   Genes: CPMLCC_02425 or CPMLCC_03602
   Rhea 29675, 29676; MetaNetX MNXR100343

55. Glutathione transport via diffusion (extracellular to periplasm)
   Reduced glutathione [extracellular space] <-> Reduced glutathione [periplasm]
   MetaNetX MNXR100449

56. H2O transport via diffusion (extracellular to periplasm)
   H2O [extracellular space] <-> H2O [periplasm]
   Genes: CPMLCC_02425 or CPMLCC_03122 or CPMLCC_03673 or CPMLCC_04288 (can also be spontaneous)
   Rhea 29667, 29668; MetaNetX MNXR98641

57. Hydrogen transport via diffusion (extracellular to periplasm)
   Hydrogen [extracellular space] <-> Hydrogen [periplasm]
   Genes: CPMLCC_02425
   MetaNetX MNXR100495

58. 3-hydroxycinnamic acid transport via diffusion (extracellular to periplasm)
   3-hydroxycinnamic acid [extracellular space] <-> 3-hydroxycinnamic acid [periplasm]
   MetaNetX MNXR100571

59. L-histidine transport via diffusion (extracellular to periplasm)
   L-Histidine [extracellular space] <-> L-Histidine [periplasm]
   MetaNetX MNXR100649

60. L-homoserine transport via diffusion (extracellular to periplasm)
   L-Homoserine [extracellular space] <-> L-Homoserine [periplasm]
   MetaNetX MNXR100678

61. 3-(3-hydroxyphenyl)propionate transport via diffusion (extracellular to periplasm)
   3-(3-hydroxy-phenyl)propionate [extracellular space] <-> 3-(3-hydroxy-phenyl)propionate [periplasm]
   MetaNetX MNXR100697

62. Hexanoate transport via diffusion (extracellular to periplasm)
   Hexanoate (n-C6:0) [extracellular space] <-> Hexanoate (n-C6:0) [periplasm]
   Genes: CPMLCC_00250
   MetaNetX MNXR100750

63. Hypoxanthine transport via diffusion (extracellular to periplasm)
   Hypoxanthine [extracellular space] <-> Hypoxanthine [periplasm]
   Genes: CPMLCC_02425
   MetaNetX MNXR100749

64. Proton transport via diffusion (extracellular to periplasm)
   H+ [extracellular space] <-> H+ [periplasm]
   Genes: CPMLCC_02425
   Rhea 34979, 34980; MetaNetX MNXR100765

65. L-idonate transport via diffusion (extracellular to periplasm)
   L-Idonate [extracellular space] <-> L-Idonate [periplasm]
   MetaNetX MNXR100804

66. L-isoleucine transport via diffusion (extracellular to periplasm)
   L-Isoleucine [extracellular space] <-> L-Isoleucine [periplasm]
   Genes: CPMLCC_02425
   MetaNetX MNXR100824

67. Indole transport via diffusion (extracellular to periplasm)
   Indole [extracellular space] <-> Indole [periplasm]
   MetaNetX MNXR100836

68. Isethionate transport via diffusion (extracellular to periplasm)
   Isethionic acid [extracellular space] <-> Isethionic acid [periplasm]
   Genes: CPMLCC_02425
   MetaNetX MNXR100881

69. Potassium transport via diffusion (extracellular to periplasm)
   Potassium [extracellular space] <-> Potassium [periplasm]
   Genes: CPMLCC_02425
   Rhea 29463, 29464; MetaNetX MNXR100950

70. L-alanyl-L-glutamate transport via diffusion (extracellular to periplasm)
   L-alanine-L-glutamate [extracellular space] <-> L-alanine-L-glutamate [periplasm]
   Rhea 35135, 35136; MetaNetX MNXR101005

71. Lactose transport via diffusion (extracellular to periplasm)
   Lactose [extracellular space] <-> Lactose [periplasm]
   MetaNetX MNXR101027

72. L-leucine transport via diffusion (extracellular to periplasm)
   L-Leucine [extracellular space] <-> L-Leucine [periplasm]
   Genes: CPMLCC_02425
   MetaNetX MNXR101057

73. L-lysine transport via diffusion (extracellular to periplasm)
   L-Lysine [extracellular space] <-> L-Lysine [periplasm]
   Genes: CPMLCC_02425
   MetaNetX MNXR101269

74. L-Lyxose transport via diffusion (extracellular to periplasm)
   L-Lyxose [extracellular space] <-> L-Lyxose [periplasm]
   MetaNetX MNXR101272

75. D-Malate transport via diffusion (extracellular to periplasm)
   D-Malate [extracellular space] <-> D-Malate [periplasm]
   MetaNetX MNXR101341

76. D-mannose transport via diffusion (extracellular to periplasm)
   D-Mannose [extracellular space] <-> D-Mannose [periplasm]
   MetaNetX MNXR101402

77. Methanol transport via diffusion (extracellular to periplasm)
   Methanol [extracellular space] <-> Methanol [periplasm]
   Genes: CPMLCC_02425 (can also be spontaneous)
   Rhea 34871, 34872; MetaNetX MNXR101464

78. D-methionine transport via diffusion (extracellular to periplasm)
   D-Methionine [extracellular space] <-> D-Methionine [periplasm]
   Rhea 34911, 34912; MetaNetX MNXR101473

79. L-methionine transport via diffusion (extracellular to periplasm)
   L-Methionine [extracellular space] <-> L-Methionine [periplasm]
   MetaNetX MNXR101493

80. Magnesium (Mg+2) transport via diffusion (extracellular to periplasm)
   Magnesium [extracellular space] <-> Magnesium [periplasm]
   Genes: CPMLCC_02425
   Rhea 29827, 29828; MetaNetX MNXR101507

81. Manganese (Mn+2) transport via diffusion (extracellular to periplasm)
   Manganese [extracellular space] <-> Manganese [periplasm]
   Genes: CPMLCC_02425
   Rhea 28699, 28700; MetaNetX MNXR101670

82. Molybdate transport via diffusion (extracellular to periplasm)
   Molybdate [extracellular space] <-> Molybdate [periplasm]
   Genes: CPMLCC_02425
   Rhea 34907, 34908; MetaNetX MNXR101690

83. Methanesulfonate transport via diffusion (extracellular to periplasm)
   Methanesulfonate [extracellular space] <-> Methanesulfonate [periplasm]
   Genes: CPMLCC_02425
   MetaNetX MNXR101742

84. Nicotinic acid transport via diffusion (extracellular to periplasm)
   Nicotinate [extracellular space] <-> Nicotinate [periplasm]
   MetaNetX MNXR101808

85. Sodium transport via diffusion (extracellular to periplasm)
   Sodium [extracellular space] <-> Sodium [periplasm]
   Genes: CPMLCC_02425
   Rhea 34963, 34964; MetaNetX MNXR101804

86. Ammonia transport via diffusion (extracellular to periplasm)
   Ammonium [extracellular space] <-> Ammonium [periplasm]
   Genes: CPMLCC_02425 (can also be spontaneous)
   Rhea 28747, 28748; MetaNetX MNXR101950

87. Nickel transport via diffusion (extracellular to periplasm)
   Nickel [extracellular space] <-> Nickel [periplasm]
   Genes: CPMLCC_02425
   Rhea 29831, 29832; MetaNetX MNXR101958

88. Nitrite transport via diffusion (extracellular to periplasm)
   Nitrite [extracellular space] <-> Nitrite [periplasm]
   Genes: CPMLCC_02425
   Rhea 28983, 28984; MetaNetX MNXR101912

89. Nitrate transport via diffusion (extracellular to periplasm)
   Nitrate [extracellular space] <-> Nitrate [periplasm]
   Genes: CPMLCC_02425
   Rhea 34923, 34924; MetaNetX MNXR101992

90. Oxygen transport via diffusion (extracellular to periplasm)
   O2 [extracellular space] <-> O2 [periplasm]
   Genes: none (spontaneous)
   MetaNetX MNXR102090

91. Oxaloacetate transport via diffusion extracellular to periplasm, EC 5.3.2.2
   Oxaloacetate [extracellular space] <-> Oxaloacetate [periplasm]
   MetaNetX MNXR102100

92. Octanoate transport via diffusion (extracellular to periplasm)
   Octanoate (n-C8:0) [extracellular space] <-> Octanoate (n-C8:0) [periplasm]
   Genes: CPMLCC_00250
   Rhea 29759, 29760; MetaNetX MNXR99126

93. Orotate transport via diffusion (extracellular to periplasm)
   Orotate [extracellular space] <-> Orotate [periplasm]
   MetaNetX MNXR102230

94. Phenethylamine transport via diffusion (extracellular to periplasm)
   Phenethylamine [extracellular space] <-> Phenethylamine [periplasm]
   Rhea 29743, 29744; MetaNetX MNXR102462

95. Phosphate transport via diffusion (extracellular to periplasm)
   Phosphate [extracellular space] <-> Phosphate [periplasm]
   Genes: CPMLCC_02425 or CPMLCC_03074
   Rhea 32823, 32824; MetaNetX MNXR102871

96. Propionate transport via diffusion
   Propionate (n-C3:0) [extracellular space] <-> Propionate (n-C3:0) [periplasm]
   Genes: CPMLCC_02425
   MetaNetX MNXR103094

97. L-Prolinylglycine transport via diffusion (extracellular to periplasm)
   L-Prolinylglycine [extracellular space] <-> L-Prolinylglycine [periplasm]
   MetaNetX MNXR103191

98. L-proline transport via diffusion (extracellular to periplasm)
   L-Proline [extracellular space] <-> L-Proline [periplasm]
   MetaNetX MNXR103213

99. Pyridoxamine transport via diffusion (extracellular)
   Pyridoxamine [extracellular space] <-> Pyridoxamine [periplasm]
   Rhea 28466, 28467; MetaNetX MNXR103358

100. Pyruvate transport via diffusion (extracellular to periplasm)
   Pyruvate [extracellular space] <-> Pyruvate [periplasm]
   Genes: CPMLCC_02425
   MetaNetX MNXR103384

101. Ribose transport via diffusion (extracellular to periplasm)
   D-Ribose [extracellular space] <-> D-Ribose [periplasm]
   MetaNetX MNXR104036

102. L-rhamnose transport via diffusion (extracellular to periplasm)
   L-Rhamnose [extracellular space] <-> L-Rhamnose [periplasm]
   Rhea 34995, 34996; MetaNetX MNXR104042

103. Salmochelin SX via diffusion extracellular to periplasm
   Salmochelin-SX [extracellular space] <-> Salmochelin-SX [periplasm]
   MetaNetX MNXR104262

104. Selenate transport via diffusion (extracellular to periplasm)
   Selenate [extracellular space] <-> Selenate [periplasm]
   Rhea 34887, 34888; MetaNetX MNXR104327

105. Shikimate transport via diffusion (extracellular to periplasm)
   Shikimate [extracellular space] <-> Shikimate [periplasm]
   MetaNetX MNXR104394

106. Selenite transport via diffusion (extracellular to periplasm)
   Selenite [extracellular space] <-> Selenite [periplasm]
   Rhea 34891, 34892; MetaNetX MNXR104325

107. Sulfite transport via diffusion (extracellular to periplasm)
   Sulfite [extracellular space] <-> Sulfite [periplasm]
   Genes: CPMLCC_02425
   MetaNetX MNXR104460

108. Sulfate transport via diffusion (extracellular to periplasm)
   Sulfate [extracellular space] <-> Sulfate [periplasm]
   Genes: CPMLCC_02425
   Rhea 34983, 34984; MetaNetX MNXR104469

109. Sucrose transport transport via diffusion (extracellular to periplasm)
   Sucrose [extracellular space] <-> Sucrose [periplasm]
   MetaNetX MNXR104641

110. Sucrose transport via permease
   Sucrose [periplasm] -> Sucrose [cytosol]
   Genes: CPMLCC_02291
   MetaNetX MNXR104641

111. Sulfoaceate transport via diffusion (extracellular to periplasm)
   Sulfoacetate [extracellular space] <-> Sulfoacetate [periplasm]
   Genes: CPMLCC_02425
   MetaNetX MNXR104646

112. Taurine transport via diffusion (extracellular to periplasm)
   Taurine [extracellular space] <-> Taurine [periplasm]
   Genes: CPMLCC_02425
   MetaNetX MNXR104733

113. Thiocyanate transport via diffusion (extracellular to periplasm)
   Thiocyanate [extracellular space] <-> Thiocyanate [periplasm]
   MetaNetX MNXR104749

114. Thymidine transport via diffusion (extracellular to periplasm)
   Thymidine [extracellular space] <-> Thymidine [periplasm]
   MetaNetX MNXR104821

115. L-threonine transport via diffusion (extracellular to periplasm)
   L-Threonine [extracellular space] <-> L-Threonine [periplasm]
   Rhea 35019, 35020; MetaNetX MNXR104852

116. Trehalose transport via diffusion (extracellular to periplasm)
   Trehalose [extracellular space] <-> Trehalose [periplasm]
   Rhea 17629, 17630; MetaNetX MNXR104933

117. Thiosulfate transport via diffusion (extracellular to periplasm)
   Thiosulfate [extracellular space] <-> Thiosulfate [periplasm]
   Genes: CPMLCC_02425
   Rhea 32807, 32808; MetaNetX MNXR104966

118. Tetracycline transport via diffusion (extracellular to periplasm)
   Tetracycline [extracellular space] <-> Tetracycline [periplasm]
   Rhea 35239, 35240; MetaNetX MNXR104976

119. L-valine transport via diffusion (extracellular to periplasm)
   L-Valine [extracellular space] <-> L-Valine [periplasm]
   Genes: CPMLCC_02425
   Rhea 29703, 29704; MetaNetX MNXR105190

120. Xanthosine transport via diffusion (extracellular to periplasm)
   Xanthosine [extracellular space] <-> Xanthosine [periplasm]
   MetaNetX MNXR105247

121. D-xylose transport via diffusion (extracellular to periplasm)
   D-Xylose [extracellular space] <-> D-Xylose [periplasm]
   MetaNetX MNXR105270

122. Zinc (Zn+2) transport via diffusion (extracellular to periplasm)
   Zinc [extracellular space] <-> Zinc [periplasm]
   Genes: CPMLCC_02425
   Rhea 29351, 29352; MetaNetX MNXR105280